Transport, Inner Membrane in an organism or community that the file does not name (part 1 of 2)
Subsystem of SRR9222422.asm1 (Gibbons-Lab/2021_microbiome_course_data), a genome-scale metabolic model of an organism or community that the file does not name. It holds 181 reactions and 119 genes.
The model file names no subsystems; reactions are grouped by the subsystem or pathway that their identifiers have in BiGG, VMH, KEGG or MetaCyc, so a group may be only a fragment of its pathway.

1. 1,2 diacylglycerol transport via flipping (periplasm to cytoplasm, n-C12:0)
   1,2-Diacyl-sn-glycerol (didodecanoyl, n-C12:0) [periplasm] → 1,2-Diacyl-sn-glycerol (didodecanoyl, n-C12:0) [cytosol]
   MetaNetX MNXR94675

2. 1,2 diacylglycerol transport via flipping (periplasm to cytoplasm, n-C14:0)
   1,2-Diacyl-sn-glycerol (ditetradecanoyl, n-C14:0) [periplasm] → 1,2-Diacyl-sn-glycerol (ditetradecanoyl, n-C14:0) [cytosol]
   MetaNetX MNXR94676

3. 1,2 diacylglycerol transport via flipping (periplasm to cytoplasm, n-C14:1)
   1,2-Diacyl-sn-glycerol (ditetradec-7-enoyl, n-C14:1) [periplasm] → 1,2-Diacyl-sn-glycerol (ditetradec-7-enoyl, n-C14:1) [cytosol]
   MetaNetX MNXR94677

4. 1,2 diacylglycerol transport via flipping (periplasm to cytoplasm, n-C16:0)
   1,2-Diacyl-sn-glycerol (dihexadecanoyl, n-C16:0) [periplasm] → 1,2-Diacyl-sn-glycerol (dihexadecanoyl, n-C16:0) [cytosol]
   MetaNetX MNXR94678

5. 1,2 diacylglycerol transport via flipping (periplasm to cytoplasm, n-C16:1)
   1,2-Diacyl-sn-glycerol (dihexadec-9-enoyl, n-C16:1) [periplasm] → 1,2-Diacyl-sn-glycerol (dihexadec-9-enoyl, n-C16:1) [cytosol]
   MetaNetX MNXR94679

6. 1,2 diacylglycerol transport via flipping (periplasm to cytoplasm, n-C18:0)
   1,2-Diacyl-sn-glycerol (dioctadecanoyl, n-C18:0) [periplasm] → 1,2-Diacyl-sn-glycerol (dioctadecanoyl, n-C18:0) [cytosol]
   MetaNetX MNXR94680

7. 1,2 diacylglycerol transport via flipping (periplasm to cytoplasm, n-C18:1)
   1,2-Diacyl-sn-glycerol (dioctadec-11-enoyl, n-C18:1) [periplasm] → 1,2-Diacyl-sn-glycerol (dioctadec-11-enoyl, n-C18:1) [cytosol]
   MetaNetX MNXR94681

8. 2 5 diketo D gluconate transport via proton symport  reversible  periplasm
   2,5-diketo-D-gluconate [periplasm] + H+ [periplasm] → 2,5-diketo-D-gluconate [cytosol] + H+ [cytosol]

9. 2-Acyl-sn-glycero-3-phosphatidate (n-C14:1) transporter via facilitated diffusion (periplasm)
   2-tetradec-7-enoyl-sn-glycerol 3-phosphate [periplasm] → 2-tetradec-7-enoyl-sn-glycerol 3-phosphate [cytosol]
   MetaNetX MNXR94745

10. 2-Acyl-sn-glycero-3-phosphatidate (n-C16:1) transporter via facilitated diffusion (periplasm)
   2-hexadec-9-enoyl-sn-glycerol 3-phosphate [periplasm] → 2-hexadec-9-enoyl-sn-glycerol 3-phosphate [cytosol]
   MetaNetX MNXR94747

11. 2-Acyl-sn-glycero-3-phosphoethanolamine (n-C14:1) transporter via facilitated diffusion (periplasm)
   2-Acyl-sn-glycero-3-phosphoethanolamine (n-C14:1) [periplasm] → 2-Acyl-sn-glycero-3-phosphoethanolamine (n-C14:1) [cytosol]
   MetaNetX MNXR94752

12. 2-Acyl-sn-glycero-3-phosphoethanolamine (n-C16:1) transporter via facilitated diffusion (periplasm)
   2-Acyl-sn-glycero-3-phosphoethanolamine (n-C16:1) [periplasm] → 2-Acyl-sn-glycero-3-phosphoethanolamine (n-C16:1) [cytosol]
   MetaNetX MNXR94754

13. P-aminobenzoyl glutamate:H+ symporter
   4-aminobenzoyl-glutamate [periplasm] + H+ [periplasm] → 4-aminobenzoyl-glutamate [cytosol] + H+ [cytosol]
   Genes: k79_10_19

14. N-Acetyl-D-glucosamine transport via PEP:Pyr PTS  (periplasm)
   N-Acetyl-D-glucosamine [periplasm] + Phosphoenolpyruvate [cytosol] → N-Acetyl-D-glucosamine 6-phosphate [cytosol] + Pyruvate [cytosol]
   Genes: k79_87_199 or (k79_107_73 and k79_87_199) or (k79_107_75 and k79_107_76) or (k79_107_73 and k79_107_75 and k79_107_76)
   MetaNetX MNXR95253

15. Acetate transport in via proton symport
   Acetate [periplasm] + 2 H+ [periplasm] → Acetate [cytosol] + 2 H+ [cytosol]
   Genes: k79_36_57

16. Adenine transport via proton symport (reversible) (periplasm)
   Adenine [periplasm] + H+ [periplasm] → Adenine [cytosol] + H+ [cytosol]
   Genes: k79_120_7 or k79_31_8
   Rhea 28719, 28720; MetaNetX MNXR95446

17. Adenosine transport in via proton symport (periplasm)
   Adenosine [periplasm] + H+ [periplasm] → Adenosine [cytosol] + H+ [cytosol]
   Genes: k79_87_162
   Rhea 29987, 29988; MetaNetX MNXR95461

18. AEP transport via ABC system periplasm
   2-Aminoethylphosphonate [periplasm] + ATP [cytosol] + H2O [cytosol] → 2-Aminoethylphosphonate [cytosol] + ADP [cytosol] + H+ [cytosol] + Phosphate [cytosol]
   Genes: k79_87_157 or (k79_47_52 and k79_47_54)
   Rhea 32775, 32776; MetaNetX MNXR95498

19. Quorum signal AI-2 exporter
   (2R,4S)-2-methyl-2,3,3,4-tetrahydroxytetrahydrofuran [cytosol] → (2R,4S)-2-methyl-2,3,3,4-tetrahydroxytetrahydrofuran [periplasm]
   Genes: k79_95_28

20. D-alanyl-D-alanine (DalaDala) transport via ABC system (periplasm)
   D-Alanyl-D-alanine [periplasm] + ATP [cytosol] + H2O [cytosol] → ADP [cytosol] + D-Alanyl-D-alanine [cytosol] + H+ [cytosol] + Phosphate [cytosol]
   Genes: (k79_107_20 and k79_47_21) or (k79_107_18 and k79_107_20 and k79_47_21) or (k79_107_18 and k79_107_19 and k79_107_20 and k79_107_21) or (k79_107_18 and k79_107_19 and k79_107_20 and k79_107_21 and k79_107_22) or (k79_107_18 and k79_107_19 and k79_107_20 and k79_107_21 and k79_110_59) or (k79_107_18 and k79_107_19 and k79_107_20 and k79_107_21 and k79_47_21)
   MetaNetX MNXR95677

21. L-alanine transport via ABC system (periplasm)
   L-Alanine [periplasm] + ATP [cytosol] + H2O [cytosol] → ADP [cytosol] + L-Alanine [cytosol] + H+ [cytosol] + Phosphate [cytosol]
   Genes: k79_56_48 or k79_5_52 or k79_84_56
   MetaNetX MNXR95703

22. L-alanine transport in via sodium symport (periplasm)
   L-Alanine [periplasm] + Sodium [periplasm] → L-Alanine [cytosol] + Sodium [cytosol]
   Genes: k79_58_6
   Rhea 29283, 29284; MetaNetX MNXR95692

23. D-allose transport via ABC system (periplasm)
   D-Allose [periplasm] + ATP [cytosol] + H2O [cytosol] → ADP [cytosol] + D-Allose [cytosol] + H+ [cytosol] + Phosphate [cytosol]
   Genes: k79_103_33
   MetaNetX MNXR95775

24. Arbutin transport via PEP:Pyr PTS (periplasm)
   Arbutin [periplasm] + Phosphoenolpyruvate [cytosol] → Arbutin 6-phosphate [cytosol] + Pyruvate [cytosol]
   Genes: (k79_107_73 and k79_45_104) or (k79_107_73 and k79_5_72)
   Rhea 34943, 34944; MetaNetX MNXR95932

25. L-arginine transport via ABC system (periplasm), EC 3.6.3.21
   L-Arginine [periplasm] + ATP [cytosol] + H2O [cytosol] → ADP [cytosol] + L-Arginine [cytosol] + H+ [cytosol] + Phosphate [cytosol]
   Genes: k79_123_47 or k79_68_147 or k79_98_10 or (k79_123_47 and k79_5_78) or (k79_123_47 and k79_72_9) or (k79_123_48 and k79_98_10) or (k79_63_5 and k79_98_10) or (k79_63_6 and k79_72_9) or (k79_63_6 and k79_98_11)
   Rhea 29879, 29880; MetaNetX MNXR95952

26. L-aspartate transport via ABC system (periplasm), EC 3.6.3.21
   L-Aspartate [periplasm] + ATP [cytosol] + H2O [cytosol] → ADP [cytosol] + L-Aspartate [cytosol] + H+ [cytosol] + Phosphate [cytosol]
   Genes: (k79_123_49 and k79_63_5) or (k79_123_49 and k79_84_44) or (k79_123_49 and k79_98_11) or (k79_63_5 and k79_63_6) or (k79_63_6 and k79_98_11)
   Rhea 29039, 29040; MetaNetX MNXR96103

27. L-aspartate uptake via facillitated diffusion
   L-Aspartate [periplasm] ⇌ L-Aspartate [cytosol]
   Genes: k79_84_54

28. Succinate:aspartate antiporter (periplasm)
   L-Aspartate [periplasm] + Succinate [cytosol] ⇌ L-Aspartate [cytosol] + Succinate [periplasm]
   Genes: k79_119_28
   Rhea 29343, 29344; MetaNetX MNXR104611

29. Succinate transport via diffusion in (periplasm)
   Succinate [periplasm] ⇌ Succinate [cytosol]
   Genes: k79_84_54

30. Succinate:fumarate antiporter (periplasm)
   Fumarate [periplasm] + Succinate [cytosol] ⇌ Fumarate [cytosol] + Succinate [periplasm]
   Genes: k79_119_28
   Rhea 29323, 29324; MetaNetX MNXR104633

31. Fumarate transport via diffusion in (periplasm)
   Fumarate [periplasm] ⇌ Fumarate [cytosol]
   Genes: k79_84_54

32. Succinate transport via proton symport (2 H) (periplasm)
   2 H+ [periplasm] + Succinate [periplasm] → 2 H+ [cytosol] + Succinate [cytosol]
   Genes: k79_36_57
   Rhea 29303, 29304; MetaNetX MNXR104620

33. Succinate:malate antiporter (periplasm)
   L-Malate [periplasm] + Succinate [cytosol] ⇌ L-Malate [cytosol] + Succinate [periplasm]
   Genes: k79_119_28
   Rhea 29327, 29328; MetaNetX MNXR97456

34. Aspartate transport via proton symport (2 H) (periplasm)
   L-Aspartate [periplasm] + 2 H+ [periplasm] → L-Aspartate [cytosol] + 2 H+ [cytosol]
   Genes: k79_36_57
   Rhea 29287, 29288; MetaNetX MNXR96104

35. Bicarbonate transport via ABC system (periplasm)
   ATP [cytosol] + H2O [cytosol] + Bicarbonate [periplasm] → ADP [cytosol] + H+ [cytosol] + Bicarbonate [cytosol] + Phosphate [cytosol]
   Genes: k79_31_58 and k79_56_48
   MetaNetX MNXR96227

36. Benzoate transport in via proton symport  2H
   Benzoate [periplasm] + 2 H+ [periplasm] → Benzoate [cytosol] + 2 H+ [cytosol]
   Genes: k79_36_57

37. Calcium transport via ABC system (periplasm), EC 3.6.3.8
   ATP [cytosol] + Calcium [periplasm] + H2O [cytosol] → ADP [cytosol] + Calcium [cytosol] + H+ [cytosol] + Phosphate [cytosol]
   Genes: k79_92_9
   Rhea 18105, 18106; MetaNetX MNXR96434

38. Cellobiose transport via PEPPyr PTS
   Cellobiose [extracellular space] + Phosphoenolpyruvate [cytosol] → 6-Phospho-beta-D-glucosyl-(1,4)-D-glucose [cytosol] + Pyruvate [cytosol]
   Genes: k79_107_73 or (k79_107_73 and k79_107_74) or (k79_107_73 and k79_45_104) or (k79_107_73 and k79_94_2) or (k79_107_73 and k79_107_74 and k79_94_2)
   MetaNetX MNXR96586

39. L-Cysteinylglycine (Cys-Gly) transport via ABC system (periplasm)
   ATP [cytosol] + Cys Gly [periplasm] + H2O [cytosol] → ADP [cytosol] + Cys Gly [cytosol] + H+ [cytosol] + Phosphate [cytosol]
   Genes: (k79_107_18 and k79_107_19 and k79_107_20 and k79_107_21) or (k79_107_18 and k79_107_19 and k79_107_20 and k79_107_21 and k79_107_22) or (k79_107_18 and k79_107_19 and k79_107_20 and k79_107_21 and k79_110_59) or (k79_107_18 and k79_107_19 and k79_107_20 and k79_107_21 and k79_47_21)
   MetaNetX MNXR96656

40. Choline transport via ABC system (periplasm)
   ATP [cytosol] + Choline [periplasm] + H2O [cytosol] → ADP [cytosol] + Choline [cytosol] + H+ [cytosol] + Phosphate [cytosol]
   Genes: k79_47_5 or k79_47_54 or k79_5_78 or k79_87_157 or k79_95_41
   Rhea 38715, 38716; MetaNetX MNXR96691

41. Chitobiose transport via PEP:Pyr PTS (periplasm)
   N,N'-diacetylchitobiose [periplasm] + Phosphoenolpyruvate [cytosol] → Diacetylchitobiose-6-phosphate [cytosol] + Pyruvate [cytosol]
   Genes: k79_107_73
   MetaNetX MNXR138170

42. Chloramphenicol transport via diffusion  periplasm to cytosol
   Chloramphenicol [periplasm] → Chloramphenicol [cytosol]

43. CO2 transporter via diffusion (periplasm)
   CO2 [periplasm] ⇌ CO2 [cytosol]
   Genes: none (spontaneous)
   MetaNetX MNXR96810

44. Creatine transport via proton symport  reversible  periplasm
   Creatine cytosol [periplasm] + H+ [periplasm] → Creatine cytosol [cytosol] + H+ [cytosol]

45. L-carnitine transport via ABC system (periplasm)
   ATP [cytosol] + L-Carnitine [periplasm] + H2O [cytosol] → ADP [cytosol] + L-Carnitine [cytosol] + H+ [cytosol] + Phosphate [cytosol]
   Genes: k79_47_54 or k79_5_52 or k79_84_43 or k79_95_41
   Rhea 38719, 38720; MetaNetX MNXR96905

46. Copper transport via ABC system (periplasm), EC 3.6.3.4
   ATP [cytosol] + Copper [periplasm] + H2O [cytosol] → ADP [cytosol] + Copper [cytosol] + H+ [cytosol] + Phosphate [cytosol]
   Genes: k79_71_3 or (k79_5_74 and k79_5_75 and k79_5_76)
   Rhea 10376, 10377; MetaNetX MNXR96952

47. Co transport via diffusion (periplasm to cytosol)
   Carbon monoxide [periplasm] ⇌ Carbon monoxide [cytosol]
   Genes: none (spontaneous)
   MetaNetX MNXR96863

48. Deoxyadenosine transport in via proton symport (periplasm)
   Deoxyadenosine [periplasm] + H+ [periplasm] → Deoxyadenosine [cytosol] + H+ [cytosol]
   Genes: k79_87_162
   Rhea 29979, 29980; MetaNetX MNXR97080

49. D-alanine transport in via proton symport (periplasm)
   D-Alanine [periplasm] + H+ [periplasm] → D-Alanine [cytosol] + H+ [cytosol]
   Rhea 28903, 28904; MetaNetX MNXR97135

50. Deoxycytidine transport in via proton symport (periplasm)
   Deoxycytidine [periplasm] + H+ [periplasm] → Deoxycytidine [cytosol] + H+ [cytosol]
   Genes: k79_87_162
   Rhea 29975, 29976; MetaNetX MNXR97209

51. 2-dehydro-3-deoxy-D-gluconate transport via proton symport, reversible (periplasm)
   2-Dehydro-3-deoxy-D-gluconate [periplasm] + H+ [periplasm] → 2-Dehydro-3-deoxy-D-gluconate [cytosol] + H+ [cytosol]
   Genes: k79_123_54
   Rhea 29943, 29944; MetaNetX MNXR138207

52. Deoxyuridine transport in via proton symport (periplasm)
   Deoxyuridine [periplasm] + H+ [periplasm] → Deoxyuridine [cytosol] + H+ [cytosol]
   Genes: k79_87_162
   Rhea 29967, 29968; MetaNetX MNXR97820

53. 1-deoxy-d-xyluose transport
   1-deoxy-D-xylulose [periplasm] + H+ [periplasm] → 1-deoxy-D-xylulose [cytosol] + H+ [cytosol]
   MetaNetX MNXR97834

54. Ethanolamine transport in via proton symport
   Ethanolamine [periplasm] + H+ [periplasm] → Ethanolamine [cytosol] + H+ [cytosol]
   Genes: k79_46_100
   MetaNetX MNXR97975

55. FAD transporter, periplasm
   FAD [cytosol] → FAD [periplasm]
   Genes: k79_56_17

56. Iron (III) transport via ABC system (GTP) (periplasm)
   Iron (Fe3+) [periplasm] + GTP [cytosol] + H2O [cytosol] → Iron (Fe3+) [cytosol] + GDP [cytosol] + H+ [cytosol] + Phosphate [cytosol]
   Genes: k79_28_1
   MetaNetX MNXR99513

57. Enterochelin transport2 via ABC system periplasm
   ATP [cytosol] + Enterochelin [cytosol] + H2O [cytosol] → ADP [cytosol] + Enterochelin [periplasm] + H+ [cytosol] + Phosphate [cytosol]
   Genes: k79_72_166 or k79_85_11
   MetaNetX MNXR99542

58. FMN transporter, periplasm
   FMN C17H19N4O9P [cytosol] → FMN C17H19N4O9P [periplasm]
   Genes: k79_56_17

59. Fructose transport via PEP:Pyr PTS (f6p generating) (periplasm)
   D-Fructose [periplasm] + Phosphoenolpyruvate [cytosol] → D-Fructose 6-phosphate [cytosol] + Pyruvate [cytosol]
   Genes: (k79_58_47 and k79_58_48 and k79_58_49) or (k79_107_73 and k79_58_47 and k79_58_48 and k79_58_49)
   MetaNetX MNXR99662

60. D-fructose transport via PEP:Pyr PTS (periplasm)
   D-Fructose [periplasm] + Phosphoenolpyruvate [cytosol] → D-Fructose 1-phosphate [cytosol] + Pyruvate [cytosol]
   Genes: k79_118_30 or (k79_107_73 and k79_118_30)
   MetaNetX MNXR99661

61. Fumarate transport via proton symport (2 H) (periplasm)
   Fumarate [periplasm] + 2 H+ [periplasm] → Fumarate [cytosol] + 2 H+ [cytosol]
   Genes: k79_36_57
   Rhea 29331, 29332; MetaNetX MNXR99711

62. Fumarate transport via proton symport (3 H) (periplasm)
   Fumarate [periplasm] + 3 H+ [periplasm] → Fumarate [cytosol] + 3 H+ [cytosol]
   Genes: k79_119_28
   MetaNetX MNXR99712

63. Sn-glycerol-3-phosphocholine transport via ABC system (periplasm)
   ATP [cytosol] + Sn-Glycero-3-phosphocholine [periplasm] + H2O [cytosol] → ADP [cytosol] + Sn-Glycero-3-phosphocholine [cytosol] + H+ [cytosol] + Phosphate [cytosol]
   Genes: (k79_100_26 and k79_10_13 and k79_10_14 and k79_63_3) or (k79_10_12 and k79_10_13 and k79_10_14 and k79_63_3)
   MetaNetX MNXR99873

64. Sn-glycerol-3-phosphoethanolamine transport via ABC system (periplasm)
   ATP [cytosol] + Sn-Glycero-3-phosphoethanolamine [periplasm] + H2O [cytosol] → ADP [cytosol] + Sn-Glycero-3-phosphoethanolamine [cytosol] + H+ [cytosol] + Phosphate [cytosol]
   Genes: (k79_100_26 and k79_10_13 and k79_10_14 and k79_63_3) or (k79_10_12 and k79_10_13 and k79_10_14 and k79_63_3)
   MetaNetX MNXR99883

65. Sn-glycerol-3-phosphoglycerol transport via ABC system (periplasm)
   ATP [cytosol] + Glycerophosphoglycerol [periplasm] + H2O [cytosol] → ADP [cytosol] + Glycerophosphoglycerol [cytosol] + H+ [cytosol] + Phosphate [cytosol]
   Genes: (k79_100_26 and k79_10_13 and k79_10_14 and k79_63_3) or (k79_10_12 and k79_10_13 and k79_10_14 and k79_63_3)
   MetaNetX MNXR99885

66. Sn-glycerol-3-phosphoethanolamine transport via ABC system (periplasm)
   ATP [cytosol] + Sn-Glycero-3-phospho-1-inositol [periplasm] + H2O [cytosol] → ADP [cytosol] + Sn-Glycero-3-phospho-1-inositol [cytosol] + H+ [cytosol] + Phosphate [cytosol]
   Genes: (k79_100_26 and k79_10_13 and k79_10_14 and k79_63_3) or (k79_10_12 and k79_10_13 and k79_10_14 and k79_63_3)
   MetaNetX MNXR99887

67. Sn-glycerol-3-phosphoserine transport via ABC system (periplasm)
   ATP [cytosol] + Glycerophosphoserine [periplasm] + H2O [cytosol] → ADP [cytosol] + Glycerophosphoserine [cytosol] + H+ [cytosol] + Phosphate [cytosol]
   Genes: (k79_100_26 and k79_10_13 and k79_10_14 and k79_63_3) or (k79_10_12 and k79_10_13 and k79_10_14 and k79_63_3)
   MetaNetX MNXR99892

68. D-galactose transport via ABC system (periplasm), EC 3.6.3.17
   ATP [cytosol] + D-Galactose [periplasm] + H2O [cytosol] → ADP [cytosol] + D-Galactose [cytosol] + H+ [cytosol] + Phosphate [cytosol]
   Genes: k79_103_33 or k79_5_77
   MetaNetX MNXR100023

69. D-glucuronate transport via proton symport, reversible (periplasm)
   D-Glucuronate [periplasm] + H+ [periplasm] → D-Glucuronate [cytosol] + H+ [cytosol]
   Genes: k79_123_54
   Rhea 28955, 28956; MetaNetX MNXR100234

70. D-glucose transport via ABC system (periplasm), EC 3.6.3.17
   ATP [cytosol] + D-Glucose [periplasm] + H2O [cytosol] → ADP [cytosol] + D-Glucose [cytosol] + H+ [cytosol] + Phosphate [cytosol]
   Genes: k79_103_33 or (k79_100_26 and k79_5_6 and k79_63_3)
   MetaNetX MNXR100236

71. D-glucose transport via PEP:Pyr PTS (periplasm)
   D-Glucose [periplasm] + Phosphoenolpyruvate [cytosol] → D-Glucose 6-phosphate [cytosol] + Pyruvate [cytosol]
   Genes: k79_107_75 or (k79_107_73 and k79_107_75) or (k79_107_75 and k79_107_76) or (k79_107_73 and k79_107_75 and k79_107_76) or (k79_107_73 and k79_107_75 and k79_46_73) or (k79_58_47 and k79_58_48 and k79_58_49) or (k79_107_73 and k79_58_47 and k79_58_48 and k79_58_49)
   MetaNetX MNXR100237

72. L-glutamine transport via ABC system (periplasm), EC 3.6.3.21
   ATP [cytosol] + L-Glutamine [periplasm] + H2O [cytosol] → ADP [cytosol] + L-Glutamine [cytosol] + H+ [cytosol] + Phosphate [cytosol]
   Genes: (k79_63_6 and k79_72_9) or (k79_72_10 and k79_72_9) or (k79_72_10 and k79_72_9 and k79_98_12)
   Rhea 29895, 29896; MetaNetX MNXR100258

73. L-glutamate transport via ABC system (periplasm), EC 3.6.3.21
   ATP [cytosol] + L-Glutamate [periplasm] + H2O [cytosol] → ADP [cytosol] + L-Glutamate [cytosol] + H+ [cytosol] + Phosphate [cytosol]
   Genes: (k79_123_49 and k79_63_5) or (k79_123_49 and k79_84_44) or (k79_123_49 and k79_98_11) or (k79_63_5 and k79_63_6) or (k79_63_6 and k79_98_11)
   Rhea 29035, 29036; MetaNetX MNXR100299

74. Na+/glutamate symport (periplasm)
   L-Glutamate [periplasm] + Sodium [periplasm] → L-Glutamate [cytosol] + Sodium [cytosol]
   Genes: k79_120_23
   Rhea 29031, 29032; MetaNetX MNXR100285

75. Sn-Glycerol 3-phosphate transport via ABC system (periplasm), EC 3.6.3.20
   ATP [cytosol] + Glycerol 3-phosphate [periplasm] + H2O [cytosol] → ADP [cytosol] + Glycerol 3-phosphate [cytosol] + H+ [cytosol] + Phosphate [cytosol]
   Genes: (k79_100_26 and k79_10_13 and k79_10_14 and k79_63_3) or (k79_10_12 and k79_10_13 and k79_10_14 and k79_63_3)
   Rhea 21668, 21669; MetaNetX MNXR100320

76. Glycerol transport via channel (periplasm)
   Glycerol [cytosol] ⇌ Glycerol [periplasm]
   Genes: none (spontaneous)
   Rhea 29675, 29676; MetaNetX MNXR100343

77. Glycine transport in via sodium symport (periplasm)
   Glycine [periplasm] + Sodium [periplasm] → Glycine [cytosol] + Sodium [cytosol]
   Genes: k79_58_6
   MetaNetX MNXR100351

78. Guanine transport in via proton symport (periplasm)
   Guanine [periplasm] + H+ [periplasm] → Guanine [cytosol] + H+ [cytosol]
   Genes: k79_120_7 or k79_31_8
   MetaNetX MNXR100466

79. Guanine transport via diffusion (periplasm)
   Guanine [periplasm] ⇌ Guanine [cytosol]
   Genes: k79_120_7 or k79_31_8
   MetaNetX MNXR100465

80. H2O transport via diffusion (periplasm)
   H2O [periplasm] ⇌ H2O [cytosol]
   Genes: none (spontaneous)
   Rhea 29667, 29668; MetaNetX MNXR98641

81. Hydrogen transport diffusion (periplasm)
   Hydrogen [periplasm] ⇌ Hydrogen [cytosol]
   Genes: (k79_68_104 and k79_68_105 and k79_68_113) (can also be spontaneous)
   MetaNetX MNXR100495

82. L-histidine transport via ABC system (periplasm), EC 3.6.3.21
   ATP [cytosol] + H2O [cytosol] + L-Histidine [periplasm] → ADP [cytosol] + H+ [cytosol] + L-Histidine [cytosol] + Phosphate [cytosol]
   Genes: k79_68_147 or k79_84_56 or k79_98_10 or (k79_123_48 and k79_98_10) or (k79_63_6 and k79_98_11)
   Rhea 29891, 29892; MetaNetX MNXR100644

83. Hypoxanthine transport in via proton symport (periplasm)
   H+ [periplasm] + Hypoxanthine [periplasm] → H+ [cytosol] + Hypoxanthine [cytosol]
   Genes: k79_31_8
   MetaNetX MNXR100748

84. Hypoxanthine transport (periplasm)
   Hypoxanthine [periplasm] ⇌ Hypoxanthine [cytosol]
   Genes: k79_31_8
   MetaNetX MNXR100749

85. L-lysine transport via ABC system (periplasm), EC 3.6.3.21
   ATP [cytosol] + H2O [cytosol] + L-Lysine [periplasm] → ADP [cytosol] + H+ [cytosol] + L-Lysine [cytosol] + Phosphate [cytosol]
   Genes: k79_68_147 or k79_98_10 or (k79_123_48 and k79_98_10) or (k79_63_5 and k79_98_10) or (k79_63_6 and k79_72_9) or (k79_123_48 and k79_72_10 and k79_72_9) or (k79_123_50 and k79_72_9 and k79_98_10)
   Rhea 29887, 29888; MetaNetX MNXR101265

86. Maltohexaose transport via ABC system (periplasm)
   ATP [cytosol] + H2O [cytosol] + Maltohexaose [periplasm] → ADP [cytosol] + H+ [cytosol] + Maltohexaose [cytosol] + Phosphate [cytosol]
   Genes: (k79_63_3 and k79_75_2 and k79_75_3) or (k79_63_3 and k79_75_2 and k79_95_45)
   MetaNetX MNXR101353

87. Maltose transport via ABC system (periplasm), EC 3.6.3.19
   ATP [cytosol] + H2O [cytosol] + Maltose [periplasm] → ADP [cytosol] + H+ [cytosol] + Maltose [cytosol] + Phosphate [cytosol]
   Genes: (k79_63_3 and k79_75_2 and k79_75_3) or (k79_63_3 and k79_75_2 and k79_95_45)
   Rhea 22132, 22133; MetaNetX MNXR101362

88. Maltose transport via PEP:Pyr PTS (periplasm)
   Maltose [periplasm] + Phosphoenolpyruvate [cytosol] → Maltose 6'-phosphate [cytosol] + Pyruvate [cytosol]
   Genes: k79_107_75 or (k79_107_73 and k79_107_75) or (k79_107_73 and k79_107_75 and k79_46_73)
   MetaNetX MNXR101363

89. Malate transport via proton symport (2 H) (periplasm)
   2 H+ [periplasm] + L-Malate [periplasm] → 2 H+ [cytosol] + L-Malate [cytosol]
   Genes: k79_36_57
   Rhea 29339, 29340; MetaNetX MNXR101370

90. 2-O-alpha-mannosyl-D-glycerate transport via PEP:Pyr PTS (periplasm)
   2(alpha-D-Mannosyl)-D-glycerate [periplasm] + Phosphoenolpyruvate [cytosol] → 2(alpha-D-Mannosyl-6-phosphate)-D-glycerate [cytosol] + Pyruvate [cytosol]
   Genes: k79_107_73 and k79_118_30
   MetaNetX MNXR101394

91. D-mannose transport via PEP:Pyr PTS (periplasm)
   D-Mannose [periplasm] + Phosphoenolpyruvate [cytosol] → D-Mannose 6-phosphate [cytosol] + Pyruvate [cytosol]
   Genes: (k79_58_47 and k79_58_48 and k79_58_49) or (k79_107_73 and k79_58_47 and k79_58_48 and k79_58_49)
   MetaNetX MNXR101401

92. Cytosine transport in via proton symport  periplasm
   5-Methylcytosine [periplasm] + H+ [periplasm] → 5-Methylcytosine [cytosol] + H+ [cytosol]

93. Melibiose transport in via symport (periplasm)
   H+ [periplasm] + Melibiose [periplasm] → H+ [cytosol] + Melibiose [cytosol]
   Genes: k79_100_30 or k79_101_56
   MetaNetX MNXR138587

94. Methanol reversible transport via diffusion (periplasm)
   Methanol [periplasm] ⇌ Methanol [cytosol]
   Genes: none (spontaneous)
   Rhea 34871, 34872; MetaNetX MNXR101464

95. D-methionine transport via ABC system (periplasm)
   ATP [cytosol] + H2O [cytosol] + D-Methionine [periplasm] → ADP [cytosol] + H+ [cytosol] + D-Methionine [cytosol] + Phosphate [cytosol]
   Genes: (k79_68_146 and k79_68_147) or (k79_68_145 and k79_68_146 and k79_68_147) or (k79_68_145 and k79_68_146 and k79_84_43) or (k79_84_43 and k79_84_44 and k79_84_45)
   Rhea 29767, 29768; MetaNetX MNXR101472